Exchange and demand reactions in Megamonas hypermegale ART12/1
Subsystem of 657316.3 (emmamglass/Bacterial_Pathogens_GENRE_Database), a genome-scale metabolic model of Megamonas hypermegale ART12/1. It holds 39 reactions.

Boundary reactions, extracellular, both ways: TPP; Dethiobiotin; Fe2+; K+; Nitrite; Mn2+; Mg; Na+; Cl-; Squalene 2,3-oxide; Co3+; Ca2+; methymenaquinol 7; H2O; H+; L-Alanine; L-Arginine; L-Asparagine; L-Aspartate; L-Cysteine; L-Glutamine; L-Glutamate; Glycine; L-Histidine; L-Isoleucine; L-Leucine; L-Lysine; L-Methionine; L-Phenylalanine; L-Proline; L-Serine; L-Threonine; L-Tryptophan; L-Tyrosine; L-Valine; D-Glucose; Co2+.

Boundary reactions, cytosol, both ways: NADPH.

Boundary reactions, cytosol, leaves the system: Biomass.